Hemoglobin binding and degradation in an organism or community that the file does not name
Subsystem of RBC3P_expanded_PC (akey7/RBC-GEM-akey7), a genome-scale metabolic model of an organism or community that the file does not name. It holds 5 reactions and 11 genes.
The model file names no subsystems; reactions are grouped by the subsystem or pathway that their identifiers have in BiGG, VMH, KEGG or MetaCyc, so a group may be only a fragment of its pathway.

reaction | equation | compartment | EC | gene rule | PMID
HBO2B2: Oxyhemoglobin binding (Protonated Carbamino Hemoglobin) | Oxyhemoglobin (Protonated Carbamino Deoxyhemoglobin) [cytosol] + O2 [cytosol] + 4.2735 enzyme_HBO2B2_fwd [protein compartment] <=> CO2 [cytosol] + H+ [cytosol] + Oxyhemoglobin (O2) [cytosol] + 4.2735 enzyme_HBO2B2_rev [protein compartment] | several | - | HBA1;HBA2 or HBB or HBD or HBE1 or HBG1 or HBG2 or HBM or HBQ1 or HBZ | -
HBO2B1: Oxyhemoglobin binding | Deoxyhemoglobin [cytosol] + O2 [cytosol] + 4.2735 enzyme_HBO2B1_fwd [protein compartment] <=> Oxyhemoglobin (O2) [cytosol] + 4.2735 enzyme_HBO2B1_rev [protein compartment] | several | - | HBA1;HBA2 or HBB or HBD or HBE1 or HBG1 or HBG2 or HBM or HBQ1 or HBZ | -
OXYHBAOX: Auto-oxidation of oxyhemoglobin | Oxyhemoglobin (O2) [cytosol] + 4.2735 enzyme_OXYHBAOX_fwd [protein compartment] => Methemoglobin [cytosol] + Superoxide [cytosol] + 4.2735 enzyme_OXYHBAOX_rev [protein compartment] | several | - | HBA1;HBA2 or HBB or HBD or HBE1 or HBG1 or HBG2 or HBM or HBQ1 or HBZ | -
METHBCYTBR: Nonenzymatic reduction of methemoglobin (Cytochrome b5) | 2 Ferrocytochrome b5 (Fe II) [cytosol] + Methemoglobin [cytosol] + 4.2735 enzyme_METHBCYTBR_fwd [protein compartment] => 2 Ferricytochrome b5 (Fe III) [cytosol] + Deoxyhemoglobin [cytosol] + 4.2735 enzyme_METHBCYTBR_rev [protein compartment] | several | - | (CYB5A and HBA1;HBA2) or (CYB5A and HBB) or (CYB5A and HBD) or (CYB5A and HBE1) or (CYB5A and HBG1) or (CYB5A and HBG2) or (CYB5A and HBM) or (CYB5A and HBZ) or (CYB5A and HBQ1) or (CYB5B and HBA1;HBA2) or (CYB5B and HBB) or (CYB5B and HBD) or (CYB5B and HBE1) or (CYB5B and HBG1) or (CYB5B and HBG2) or (CYB5B and HBM) or (CYB5B and HBZ) or (CYB5B and HBQ1) | -
HB23DPGB: Deoxyhemoglobin binding to 2,3-diphosphoglycerate | 2,3-bisphospho-D-glycerate [cytosol] + 4 Deoxyhemoglobin [cytosol] + 4.2735 enzyme_HB23DPGB_fwd [protein compartment] <=> Deoxyhemoglobin (tetramer, 2,3-bisphospho-D-glycerate) [cytosol] + 4.2735 enzyme_HB23DPGB_rev [protein compartment] | several | - | HBA1;HBA2 or HBB or HBD or HBE1 or HBG1 or HBG2 or HBM or HBQ1 or HBZ | -